A KEGG organism pathway
Organism: Streptococcus dysgalactiae subsp. equisimilis ATCC 12394 (Prokaryotes > Bacteria > Bacilli > Streptococcus)
Genes are placed on KEGG's reference pathway by orthology. The organism may not use every step.

## Reactions
  L-Tyrosine => L-Tyrosyl-tRNA(Tyr). ATP + L-Tyrosine + tRNA(Tyr) <=> AMP + Diphosphate + L-Tyrosyl-tRNA(Tyr) (R02918, EC 6.1.1.1). Catalysed by tyrosyl-tRNA synthetase: SDE12394_00480.
  L-Alanine => L-Alanyl-tRNA. ATP + L-Alanine + tRNA(Ala) <=> AMP + Diphosphate + L-Alanyl-tRNA (R03038, EC 6.1.1.7). Catalysed by alanyl-tRNA synthetase: alaS (SDE12394_07450).
  L-Arginine => L-Arginyl-tRNA(Arg). ATP + L-Arginine + tRNA(Arg) <=> AMP + Diphosphate + L-Arginyl-tRNA(Arg) (R03646, EC 6.1.1.19). Catalysed by arginyl-tRNA synthetase: argS (SDE12394_10575).
  L-Asparagine => L-Asparaginyl-tRNA(Asn). ATP + L-Asparagine + tRNA(Asn) <=> AMP + Diphosphate + L-Asparaginyl-tRNA(Asn) (R03648, EC 6.1.1.22). Catalysed by asparaginyl-tRNA synthetase: asnC (SDE12394_03620).
  L-Asparaginyl-tRNA(Asn) => L-Aspartyl-tRNA(Asn). L-Asparaginyl-tRNA(Asn) + L-Glutamate + Orthophosphate + ADP <=> L-Aspartyl-tRNA(Asn) + L-Glutamine + ATP + H2O (R04212, EC 6.3.5.6). Catalysed by aspartyl-tRNA(Asn)/glutamyl-tRNA(Gln) amidotransferase subunit A: gatA (SDE12394_09085); aspartyl-tRNA(Asn)/glutamyl-tRNA(Gln) amidotransferase subunit B: gatB (SDE12394_09080); aspartyl-tRNA(Asn)/glutamyl-tRNA(Gln) amidotransferase subunit C: gatC (SDE12394_09090).
  L-Cysteine => L-Cysteinyl-tRNA(Cys). ATP + L-Cysteine + tRNA(Cys) <=> AMP + Diphosphate + L-Cysteinyl-tRNA(Cys) (R03650, EC 6.1.1.16). Catalysed by cysteinyl-tRNA synthetase: cysS (SDE12394_01190).
  L-Glutamate => L-Glutamyl-tRNA(Gln). ATP + L-Glutamate + tRNA(Gln) <=> AMP + Diphosphate + L-Glutamyl-tRNA(Gln) (R03651, EC 6.1.1.24). Catalysed by nondiscriminating glutamyl-tRNA synthetase: gltX (SDE12394_09790).
  Glutaminyl-tRNA => L-Glutamyl-tRNA(Gln). Glutaminyl-tRNA + L-Glutamate + Orthophosphate + ADP <=> L-Glutamyl-tRNA(Gln) + L-Glutamine + ATP + H2O (R03905, EC 6.3.5.7). Catalysed by aspartyl-tRNA(Asn)/glutamyl-tRNA(Gln) amidotransferase subunit A: gatA; aspartyl-tRNA(Asn)/glutamyl-tRNA(Gln) amidotransferase subunit B: gatB; aspartyl-tRNA(Asn)/glutamyl-tRNA(Gln) amidotransferase subunit C: gatC.
  Glycine => Glycyl-tRNA(Gly). ATP + Glycine + tRNA(Gly) <=> AMP + Diphosphate + Glycyl-tRNA(Gly) (R03654, EC 6.1.1.14). Catalysed by glycyl-tRNA synthetase alpha chain: glyQ (SDE12394_08725); glycyl-tRNA synthetase beta chain: glyS (SDE12394_08720).
  L-Histidine => L-Histidyl-tRNA(His). ATP + L-Histidine + tRNA(His) <=> AMP + Diphosphate + L-Histidyl-tRNA(His) (R03655, EC 6.1.1.21). Catalysed by histidyl-tRNA synthetase: hisS (SDE12394_10610).
  L-Isoleucine => L-Isoleucyl-tRNA(Ile). ATP + L-Isoleucine + tRNA(Ile) <=> AMP + Diphosphate + L-Isoleucyl-tRNA(Ile) (R03656, EC 6.1.1.5). Catalysed by isoleucyl-tRNA synthetase: ileS (SDE12394_07815).
  L-Leucine => L-Leucyl-tRNA. ATP + L-Leucine + tRNA(Leu) <=> AMP + Diphosphate + L-Leucyl-tRNA (R03657, EC 6.1.1.4). Catalysed by leucyl-tRNA synthetase: leuS (SDE12394_10185).
  L-Lysine => L-Lysyl-tRNA. ATP + L-Lysine + tRNA(Lys) <=> AMP + Diphosphate + L-Lysyl-tRNA (R03658, EC 6.1.1.6). Catalysed by lysyl-tRNA synthetase, class II: lysS (SDE12394_03265).
  L-Methionine => L-Methionyl-tRNA. ATP + L-Methionine + tRNA(Met) <=> AMP + Diphosphate + L-Methionyl-tRNA (R03659, EC 6.1.1.10). Catalysed by methionyl-tRNA synthetase: SDE12394_02285.
  L-Methionyl-tRNA + 10-Formyltetrahydrofolate <=> Tetrahydrofolate + N-Formylmethionyl-tRNA (R03940, EC 2.1.2.9). Catalysed by methionyl-tRNA formyltransferase: fmt (SDE12394_08475).
  L-Phenylalanine => L-Phenylalanyl-tRNA(Phe). ATP + L-Phenylalanine + tRNA(Phe) <=> AMP + Diphosphate + L-Phenylalanyl-tRNA(Phe) (R03660, EC 6.1.1.20). Catalysed by phenylalanyl-tRNA synthetase alpha chain: SDE12394_03945; phenylalanyl-tRNA synthetase beta chain: pheT (SDE12394_03950).
  L-Proline => L-Prolyl-tRNA(Pro). ATP + L-Proline + tRNA(Pro) <=> AMP + Diphosphate + L-Prolyl-tRNA(Pro) (R03661, EC 6.1.1.15). Catalysed by prolyl-tRNA synthetase: SDE12394_01075.
  L-Serine => L-Seryl-tRNA(Ser). ATP + L-Serine + tRNA(Ser) <=> AMP + Diphosphate + L-Seryl-tRNA(Ser) (R03662, EC 6.1.1.11). Catalysed by seryl-tRNA synthetase: SDE12394_08950.
  L-Threonine => L-Threonyl-tRNA(Thr). ATP + L-Threonine + tRNA(Thr) <=> AMP + Diphosphate + L-Threonyl-tRNA(Thr) (R03663, EC 6.1.1.3). Catalysed by threonyl-tRNA synthetase: thrS (SDE12394_02770).
  L-Tryptophan => L-Tryptophanyl-tRNA(Trp). ATP + L-Tryptophan + tRNA(Trp) <=> AMP + Diphosphate + L-Tryptophanyl-tRNA(Trp) (R03664, EC 6.1.1.2). Catalysed by tryptophanyl-tRNA synthetase: SDE12394_10985.
  L-Valine => L-Valyl-tRNA(Val). ATP + L-Valine + tRNA(Val) <=> AMP + Diphosphate + L-Valyl-tRNA(Val) (R03665, EC 6.1.1.9). Catalysed by valyl-tRNA synthetase: valS (SDE12394_08145).
  L-Aspartate => L-Aspartyl-tRNA(Asp). tRNA(Asp) + L-Aspartate + ATP <=> L-Aspartyl-tRNA(Asp) + Diphosphate + AMP (R05577, EC 6.1.1.12). Catalysed by aspartyl-tRNA synthetase: aspS (SDE12394_10605).
  L-Glutamate => L-Glutamyl-tRNA(Glu). tRNA(Glu) + L-Glutamate + ATP <=> L-Glutamyl-tRNA(Glu) + Diphosphate + AMP (R05578, EC 6.1.1.24). Catalysed by nondiscriminating glutamyl-tRNA synthetase: gltX.
  L-Serine => L-Seryl-tRNA(Sec). ATP + L-Serine + tRNA(Sec) <=> AMP + Diphosphate + L-Seryl-tRNA(Sec) (R08218, EC 6.1.1.11). Catalysed by seryl-tRNA synthetase: SDE12394_08950.

## Other genes on the map
  SDE12394_t11027: tRNA-Ala [K14218]
  SDE12394_t11099: tRNA-Ala [K14218]
  SDE12394_t11063: tRNA-Ala [K14218]
  SDE12394_t11091: tRNA-Ala [K14218]
  SDE12394_t11129: tRNA-Ala [K14218]
  SDE12394_t11139: tRNA-Arg [K14219]
  SDE12394_t11043: tRNA-Arg [K14219]
  SDE12394_t11103: tRNA-Arg [K14219]
  SDE12394_t11095: tRNA-Arg [K14219]
  SDE12394_t11105: tRNA-Arg [K14219]
  SDE12394_t11107: tRNA-Arg [K14219]
  SDE12394_t11093: tRNA-Asn [K14220]
  SDE12394_t11101: tRNA-Asn [K14220]
  SDE12394_t11135: tRNA-Asn [K14220]
  SDE12394_t11031: tRNA-Asp [K14221]
  SDE12394_t11125: tRNA-Asp [K14221]
  SDE12394_t11133: tRNA-Cys [K14222]
  SDE12394_t11085: tRNA-Gln [K14223]
  SDE12394_t11109: tRNA-Gln [K14223]
  SDE12394_t11137: tRNA-Glu [K14224]
  SDE12394_t11071: tRNA-Glu [K14224]
  SDE12394_t11115: tRNA-Glu [K14224]
  SDE12394_t11057: tRNA-Gly [K14225]
  SDE12394_t11067: tRNA-Gly [K14225]
  SDE12394_t11039: tRNA-Gly [K14225]
  SDE12394_t11083: tRNA-His [K14226]
  SDE12394_t11059: tRNA-Ile [K14227]
  SDE12394_t11069: tRNA-Ile [K14227]
  SDE12394_t11117: tRNA-Ile [K14227]
  SDE12394_t11035: tRNA-Leu [K14228]
  SDE12394_t11121: tRNA-Leu [K14228]
  SDE12394_t11041: tRNA-Leu [K14228]
  SDE12394_t11097: tRNA-Leu [K14228]
  SDE12394_t11087: tRNA-Leu [K14228]
  SDE12394_t11033: tRNA-Lys [K14229]
  SDE12394_t11123: tRNA-Lys [K14229]
  SDE12394_t11089: tRNA-Lys [K14229]
  SDE12394_t11053: tRNA-Met [K14230]
  SDE12394_t11049: tRNA-Met [K14230]
  SDE12394_t11075: tRNA-Met [K14230]
  SDE12394_t11047: tRNA-Met [K14230]
  SDE12394_t11055: tRNA-Phe [K14231]
  SDE12394_t11077: tRNA-Phe [K14231]
  SDE12394_t11045: tRNA-Pro [K14232]
  SDE12394_t11051: tRNA-Ser [K14233]
  SDE12394_t11073: tRNA-Ser [K14233]
  SDE12394_t11061: tRNA-Ser [K14233]
  SDE12394_t11131: tRNA-Ser [K14233]
  SDE12394_t11037: tRNA-Thr [K14234]
  SDE12394_t11119: tRNA-Thr [K14234]
  SDE12394_t11113: tRNA-Thr [K14234]
  SDE12394_t11081: tRNA-Trp [K14235]
  SDE12394_t11079: tRNA-Tyr [K14236]
  SDE12394_t11111: tRNA-Tyr [K14236]
  SDE12394_t11029: tRNA-Val [K14237]
  SDE12394_t11127: tRNA-Val [K14237]
  SDE12394_t11065: tRNA-Val [K14237]

Name of this pathway: Aminoacyl-tRNA biosynthesis - Streptococcus dysgalactiae subsp. equisimilis ATCC 12394
KEGG pathway sdg00970
Class: Genetic Information Processing > Translation
